Glycerophospholipid metabolism in Campylobacter coli 2680
Subsystem of AGORA2 Campylobacter coli 2680, a genome-scale metabolic model of Campylobacter coli 2680, version 2.01. It holds 137 reactions and 39 genes.

reaction | equation | compartment | EC | gene rule | PMID
14-methyl-hexa-decanoyl-ACP[acyl-carrier-protein] transferase | 14-methyl-hexa-decanoyl-ACP + CoA ⇌ acyl carrier protein + fa12coa,Anteiso-C17:0 CoA Anteisoheptadecanoyl-CoA | cytosol | 2.3.1.180 | fabD or CCO111_RS01310 | -
2-methylbutanoyl-CoA[acyl-carrier-protein] transferase | 2-methylbutanoyl-CoA(4-) + acyl carrier protein ⇌ 2-methylbutanoyl-ACP,2-methylbutyryl-ACP + CoA | cytosol | 2.3.1.180 | fabD or CCO111_RS01310 | -
12-methyl-tetra-decanoyl-ACP[acyl-carrier-protein] transferase | 12-methyl-tetra-decanoyl-ACP + CoA ⇌ acyl carrier protein + fa4coa,Anteiso-C15:0 CoA Anteisopentadecanoyl-CoA | cytosol | 2.3.1.180 | CCO111_RS01310 or fabD | -
2-methylpropionyl-CoA[acyl-carrier-protein] transferase | acyl carrier protein + isobutyryl-CoA(4-) ⇌ 2-methylpropionyl-ACP,isobutyryl-ACP + CoA | cytosol | 2.3.1.180 | fabD or CCO111_RS01310 | -
14-methyl-pentadecanoyl-ACP[acyl-carrier-protein] transferase | 14-methyl-pentadecanoyl-ACP + CoA ⇌ acyl carrier protein + fa6coa,Iso-C16:0 CoA Isohexadecanoyl-CoA | cytosol | 2.3.1.180 | CCO111_RS01310 or fabD | -
15-methyl-hexa-decanoyl-ACP[acyl-carrier-protein] transferase | 15-methyl-hexa-decanoyl-ACP + CoA ⇌ acyl carrier protein + fa11coa, Iso-C17:0 CoA Isoheptadecanoyl-CoA | cytosol | 2.3.1.180 | fabD or CCO111_RS01310 | -
13-methyl-tetra-decanoyl-ACP[acyl-carrier-protein] transferase | 13-methyl-tetra-decanoyl-ACP + CoA ⇌ acyl carrier protein + fa3coa,Iso-C15:0 CoA Isopentadecanoyl-CoA | cytosol | 2.3.1.180 | fabD or CCO111_RS01310 | -
12-methyl-tridecanoyl-ACP[acyl-carrier-protein] transferase | 12-methyl-tridecanoyl-ACP + CoA ⇌ acyl carrier protein + fa1coa,Iso-C14:0 CoA Isotetradecanoyl-CoA | cytosol | 2.3.1.180 | CCO111_RS01310 or fabD | -
3-methylbutanoyl-CoA[acyl-carrier-protein] transferase | acyl carrier protein + Isovaleryl-CoA ⇌ 3-methylbutanoyl-ACP,isovaleryl-ACP + CoA | cytosol | 2.3.1.180 | fabD or CCO111_RS01310 | -
hexadecanoyl-ACP[acyl-carrier-protein] transferase | CoA + Palmitoyl-ACP (n-C16:0ACP) ⇌ acyl carrier protein + Palmitoyl-CoA (n-C16:0CoA) | cytosol | 2.3.1.180 | CCO111_RS01310 or fabD | -
stearyl-ACP[acyl-carrier-protein] transferase | CoA + Octadecanoyl-ACP (n-C18:0ACP) ⇌ acyl carrier protein + Stearoyl-CoA (n-C18:0CoA) | cytosol | 2.3.1.180 | CCO111_RS01310 or fabD | -
tetradecanoyl-ACP[acyl-carrier-protein] transferase | CoA + Myristoyl-ACP (n-C14:0ACP) ⇌ acyl carrier protein + Tetradecanoyl-CoA (n-C14:0CoA) | cytosol | 2.3.1.180 | fabD or CCO111_RS01310 | -
myristoyl-1-acylglycerol-3-phosphate O-acyltransferase | 1-tetradecanoyl-sn-glycerol 3-phosphate + Tetradecanoyl-CoA (n-C14:0CoA) → CoA + 1,2-ditetradecanoyl-sn-glycerol 3-phosphate | cytosol | 2.3.1.51 | CCO111_RS05240 or FOC43_RS04850 | -
CDP-diacylglycerol synthetase (n-C14:0) | CTP + H+ + 1,2-ditetradecanoyl-sn-glycerol 3-phosphate → CDP-1,2-ditetradecanoylglycerol + Diphosphate | cytosol | 2.7.7.41 | CCO111_RS03215 or FOC43_RS00855 | -
Phosphatidylglycerol synthase (n-C14:0) | CDP-1,2-ditetradecanoylglycerol + Glycerol 3-phosphate → CMP + H+ + Phosphatidylglycerophosphate (ditetradecanoyl, n-C14:0) | cytosol | 2.7.8.5 | CCO111_RS05830 or pgsA | -
phosphatidylglycerol phosphate phosphatase (n-C14:0) | H2O + Phosphatidylglycerophosphate (ditetradecanoyl, n-C14:0) → Phosphatidylglycerol (ditetradecanoyl, n-C14:0) + phosphate | cytosol | 3.1.3.27 | FOC43_RS08120 or CCO111_RS03390 | -
Phosphatidylserine syntase (n-C14:0) | CDP-1,2-ditetradecanoylglycerol + L-serine → CMP + H+ + phosphatidylserine (ditetradecanoyl, n-C14:0) | cytosol | 2.7.8.8 | CCO111_RS04550 or pssA | -
Phosphatidylserine decarboxylase (n-C14:0) | H+ + phosphatidylserine (ditetradecanoyl, n-C14:0) → CO2 + phosphatidylethanolamine (ditetradecanoyl, n-C14:0) | cytosol | 4.1.1.65 | CCO111_RS04815 or WP_002791935.1 or WP_002790132.1 | -
stearoyl-1-acylglycerol-3-phosphate O-acyltransferase | 1-octadecanoyl-sn-glycerol 3-phosphate + Stearoyl-CoA (n-C18:0CoA) → CoA + 1,2-dioctadecanoyl-sn-glycerol 3-phosphate | cytosol | 2.3.1.51 | CCO111_RS05240 or FOC43_RS04850 | -
CDP-diacylglycerol synthetase (n-C18:0) | CTP + H+ + 1,2-dioctadecanoyl-sn-glycerol 3-phosphate → CDP-1,2-dioctadecanoylglycerol + Diphosphate | cytosol | 2.7.7.41 | FOC43_RS00855 or CCO111_RS03215 | -
Phosphatidylglycerol synthase (n-C18:0) | CDP-1,2-dioctadecanoylglycerol + Glycerol 3-phosphate → CMP + H+ + Phosphatidylglycerophosphate (dioctadecanoyl, n-C18:0) | cytosol | 2.7.8.5 | pgsA or CCO111_RS05830 | -
phosphatidylglycerol phosphate phosphatase (n-C18:0) | H2O + Phosphatidylglycerophosphate (dioctadecanoyl, n-C18:0) → Phosphatidylglycerol (dioctadecanoyl, n-C18:0) + phosphate | cytosol | 3.1.3.27 | FOC43_RS08120 or CCO111_RS03390 | -
stearoyl-cardiolipin synthase | 2 Phosphatidylglycerol (dioctadecanoyl, n-C18:0) ⇌ cardiolipin (tetraoctadecanoyl, n-C18:0) + Glycerol | cytosol | 2.7.8.- | - | -
anteisoheptadecanoyl-cardiolipin synthase | 2 Phosphatidylglycerol (14-methyl-hexadecanoyl, anteiso-C17) ⇌ cardiolipin (14-methyl-hexadecanoyl, anteiso-C17) + Glycerol | cytosol | 2.7.8.- | - | -
isoheptadecanoyl-cardiolipin synthase | 2 Phosphatidylglycerol (15-methyl-hexadecanoyl, iso-C17) ⇌ cardiolipin (15-methyl-hexadecanoyl, iso-C17) + Glycerol | cytosol | 2.7.8.- | - | -
Phosphatidylserine syntase (n-C18:0) | CDP-1,2-dioctadecanoylglycerol + L-serine → CMP + H+ + phosphatidylserine (dioctadecanoyl, n-C18:0) | cytosol | 2.7.8.8 | pssA or CCO111_RS04550 | -
Phosphatidylserine decarboxylase (n-C18:0) | H+ + phosphatidylserine (dioctadecanoyl, n-C18:0) → CO2 + phosphatidylethanolamine (dioctadecanoyl, n-C18:0) | cytosol | 4.1.1.65 | WP_002790132.1 or WP_002791935.1 or CCO111_RS04815 | -
palmitoyl-1-acylglycerol-3-phosphate O-acyltransferase | 1-hexadecanoyl-sn-glycerol 3-phosphate + Palmitoyl-CoA (n-C16:0CoA) → CoA + 1,2-dihexadecanoyl-sn-glycerol 3-phosphate | cytosol | 2.3.1.51 | CCO111_RS05240 or FOC43_RS04850 | -
CDP-diacylglycerol synthetase (n-C16:0) | CTP + H+ + 1,2-dihexadecanoyl-sn-glycerol 3-phosphate → CDP-1,2-dihexadecanoylglycerol + Diphosphate | cytosol | 2.7.7.41 | CCO111_RS03215 or FOC43_RS00855 | -
Phosphatidylglycerol synthase (n-C16:0) | CDP-1,2-dihexadecanoylglycerol + Glycerol 3-phosphate → CMP + H+ + Phosphatidylglycerophosphate (dihexadecanoyl, n-C16:0) | cytosol | 2.7.8.5 | CCO111_RS05830 or pgsA | -
phosphatidylglycerol phosphate phosphatase (n-C16:0) | H2O + Phosphatidylglycerophosphate (dihexadecanoyl, n-C16:0) → Phosphatidylglycerol (dihexadecanoyl, n-C16:0) + phosphate | cytosol | 3.1.3.27 | FOC43_RS08120 or CCO111_RS03390 | -
Phosphatidylserine syntase (n-C16:0) | CDP-1,2-dihexadecanoylglycerol + L-serine → CMP + H+ + phosphatidylserine (dihexadecanoyl, n-C16:0) | cytosol | 2.7.8.8 | pssA or CCO111_RS04550 | -
Phosphatidylserine decarboxylase (n-C16:0) | H+ + phosphatidylserine (dihexadecanoyl, n-C16:0) → CO2 + phosphatidylethanolamine (dihexadecanoyl, n-C16:0) | cytosol | 4.1.1.65 | CCO111_RS04815 or WP_002791935.1 or WP_002790132.1 | -
isotetradecanoyl-1-acylglycerol-3-phosphate O-acyltransferase | 1-isotetradecanoyl-sn-glycerol 3-phosphate (12-methyl-tridecanoyl, iso-C14) + fa1coa,Iso-C14:0 CoA Isotetradecanoyl-CoA → CoA + H+ + 1,2-diisotetradecanoyl-sn-glycerol 3-phosphate (12-methyl-tridecanoyl, iso-C14) | cytosol | 2.3.1.51 | CCO111_RS05240 or FOC43_RS04850 | -
isotetradecanoyl-phosphatidate cytidylyltransferase | CTP + H+ + 1,2-diisotetradecanoyl-sn-glycerol 3-phosphate (12-methyl-tridecanoyl, iso-C14) → CDP-1,2-diisotetradecanoylglycerol (12-methyl-tridecanoyl, iso-C14) + Diphosphate | cytosol | 2.7.7.41 | FOC43_RS00855 or CCO111_RS03215 | -
isotetradecanoyl-CDPdiacylglycerolsn-glycerol-3-phosphate 3-phosphatidyltransferase | CDP-1,2-diisotetradecanoylglycerol (12-methyl-tridecanoyl, iso-C14) + Glycerol 3-phosphate → CMP + H+ + Phosphatidylglycerophosphate (12-methyltridecanoyl, iso-C14) | cytosol | 2.7.8.5 | pgsA or CCO111_RS05830 | -
isotetradecanoyl-Phosphatidylglycerophosphate phosphohydrolase | H2O + Phosphatidylglycerophosphate (12-methyltridecanoyl, iso-C14) → Phosphatidylglycerol (12-methyltridecanoyl, iso-C14) + phosphate | cytosol | 3.1.3.27 | FOC43_RS08120 or CCO111_RS03390 | -
isotetradecanoyl-CDPdiacylglycerol-serine O-phosphatidyltransferase | CDP-1,2-diisotetradecanoylglycerol (12-methyl-tridecanoyl, iso-C14) + L-serine → CMP + H+ + Phosphatidylserine (12-methyl-tridecanoyl, iso-C14) | cytosol | 2.7.8.8 | CCO111_RS04550 or pssA | -
isotetradecanoyl-phosphatidylserine decarboxylase | H+ + Phosphatidylserine (12-methyl-tridecanoyl, iso-C14) → CO2 + Phosphatidylethanolamine (12-methyl-tridecanoyl, iso-C14) | cytosol | 4.1.1.65 | CCO111_RS04815 or WP_002790132.1 or WP_002791935.1 | -
isotetradecanoyl-glycerol-3-phosphate O-acyltransferase | Glycerol 3-phosphate + H+ + fa1coa,Iso-C14:0 CoA Isotetradecanoyl-CoA → 1-isotetradecanoyl-sn-glycerol 3-phosphate (12-methyl-tridecanoyl, iso-C14) + CoA | cytosol | 2.3.1.15 | WP_002791344.1 or (CCO111_RS07955 and CCO111_RS08095) | -
isopentadecanoyl-1-acylglycerol-3-phosphate O-acyltransferase | 1-isopentadecanoyl-sn-glycerol 3-phosphate (13-methyl-tetradecanoyl, iso-C15) + fa3coa,Iso-C15:0 CoA Isopentadecanoyl-CoA → CoA + H+ + 1,2-diisopentadecanoyl-sn-glycerol 3-phosphate (13-methyl-tetradecanoyl, iso-C15) | cytosol | 2.3.1.51 | FOC43_RS04850 or CCO111_RS05240 | -
isopentadecanoyl-phosphatidate cytidylyltransferase | CTP + H+ + 1,2-diisopentadecanoyl-sn-glycerol 3-phosphate (13-methyl-tetradecanoyl, iso-C15) → CDP-1,2-diisopentadecanoylglycerol (13-methyl-tetradecanoyl, iso-C15) + Diphosphate | cytosol | 2.7.7.41 | CCO111_RS03215 or FOC43_RS00855 | -
isopentadecanoyl-CDPdiacylglycerolsn-glycerol-3-phosphate 3-phosphatidyltransferase | CDP-1,2-diisopentadecanoylglycerol (13-methyl-tetradecanoyl, iso-C15) + Glycerol 3-phosphate → CMP + H+ + Phosphatidylglycerophosphate (13-methyltetradecanoyl, iso-C15) | cytosol | 2.7.8.5 | pgsA or CCO111_RS05830 | -
isopentadecanoyl-Phosphatidylglycerophosphate phosphohydrolase | H2O + Phosphatidylglycerophosphate (13-methyltetradecanoyl, iso-C15) → Phosphatidylglycerol (13-methyltetradecanoyl, iso-C15) + phosphate | cytosol | 3.1.3.27 | FOC43_RS08120 or CCO111_RS03390 | -
isopentadecanoyl-CDPdiacylglycerol-serine O-phosphatidyltransferase | CDP-1,2-diisopentadecanoylglycerol (13-methyl-tetradecanoyl, iso-C15) + L-serine → CMP + H+ + Phosphatidylserine (13-methyl-tetradecanoyl, iso-C15) | cytosol | 2.7.8.8 | pssA or CCO111_RS04550 | -
isopentadecanoyl-phosphatidylserine decarboxylase | H+ + Phosphatidylserine (13-methyl-tetradecanoyl, iso-C15) → CO2 + Phosphatidylethanolamine (13-methyl-tetradecanoyl, iso-C15) | cytosol | 4.1.1.65 | WP_002790132.1 or WP_002791935.1 or CCO111_RS04815 | -
isopentadecanoyl-glycerol-3-phosphate O-acyltransferase | Glycerol 3-phosphate + H+ + fa3coa,Iso-C15:0 CoA Isopentadecanoyl-CoA → 1-isopentadecanoyl-sn-glycerol 3-phosphate (13-methyl-tetradecanoyl, iso-C15) + CoA | cytosol | 2.3.1.15 | WP_002791344.1 or (CCO111_RS08095 and CCO111_RS07955) | -
isoheptadecanoyl-1-acylglycerol-3-phosphate O-acyltransferase | 1-isoheptadecanoyl-sn-glycerol 3-phosphate (15-methyl-hexadecanoyl, iso-C17) + fa11coa, Iso-C17:0 CoA Isoheptadecanoyl-CoA → CoA + 1,2-diisoheptadecanoyl-sn-glycerol 3-phosphate (15-methyl-hexadecanoyl, iso-C17) | cytosol | 2.3.1.51 | FOC43_RS04850 or CCO111_RS05240 | -
isoheptadecanoyl-phosphatidate cytidylyltransferase | CTP + H+ + 1,2-diisoheptadecanoyl-sn-glycerol 3-phosphate (15-methyl-hexadecanoyl, iso-C17) → CDP-1,2-diisoheptadecanoylglycerol (15-methyl-hexadecanoyl, iso-C17) + Diphosphate | cytosol | 2.7.7.41 | FOC43_RS00855 or CCO111_RS03215 | -
isoheptadecanoyl-CDPdiacylglycerolsn-glycerol-3-phosphate 3-phosphatidyltransferase | CDP-1,2-diisoheptadecanoylglycerol (15-methyl-hexadecanoyl, iso-C17) + Glycerol 3-phosphate → CMP + H+ + Phosphatidylglycerophosphate (15-methyl-hexadecanoyl, iso-C17) | cytosol | 2.7.8.5 | pgsA or CCO111_RS05830 | -
isoheptadecanoyl-Phosphatidylglycerophosphate phosphohydrolase | H2O + Phosphatidylglycerophosphate (15-methyl-hexadecanoyl, iso-C17) → Phosphatidylglycerol (15-methyl-hexadecanoyl, iso-C17) + phosphate | cytosol | 3.1.3.27 | FOC43_RS08120 or CCO111_RS03390 | -
isoheptadecanoyl-CDPdiacylglycerol-serine O-phosphatidyltransferase | CDP-1,2-diisoheptadecanoylglycerol (15-methyl-hexadecanoyl, iso-C17) + L-serine → CMP + H+ + Phosphatidylserine (15-methyl-hexadecanoyl, iso-C17) | cytosol | 2.7.8.8 | CCO111_RS04550 or pssA | -
isoheptadecanoyl-phosphatidylserine decarboxylase | H+ + Phosphatidylserine (15-methyl-hexadecanoyl, iso-C17) → CO2 + Phosphatidylethanolamine (15-methyl-hexadecanoyl, iso-C17) | cytosol | 4.1.1.65 | WP_002790132.1 or WP_002791935.1 or CCO111_RS04815 | -
isoheptadecanoyl-glycerol-3-phosphate O-acyltransferase | Glycerol 3-phosphate + fa11coa, Iso-C17:0 CoA Isoheptadecanoyl-CoA → 1-isoheptadecanoyl-sn-glycerol 3-phosphate (15-methyl-hexadecanoyl, iso-C17) + CoA | cytosol | 2.3.1.15 | WP_002791344.1 or (CCO111_RS07955 and CCO111_RS08095) | -
isohexadecanoyl-1-acylglycerol-3-phosphate O-acyltransferase | 1-isohexadecanoyl-sn-glycerol 3-phosphate (14-methyl-pentadecanoyl, iso-C16) + fa6coa,Iso-C16:0 CoA Isohexadecanoyl-CoA → CoA + H+ + 1,2-diisohexadecanoyl-sn-glycerol 3-phosphate (14-methyl-pentadecanoyl, iso-C16) | cytosol | 2.3.1.51 | FOC43_RS04850 or CCO111_RS05240 | -
isohexadecanoyl-phosphatidate cytidylyltransferase | CTP + H+ + 1,2-diisohexadecanoyl-sn-glycerol 3-phosphate (14-methyl-pentadecanoyl, iso-C16) → CDP-1,2-diisohexadecanoylglycerol (14-methyl-pentadecanoyl, iso-C16) + Diphosphate | cytosol | 2.7.7.41 | FOC43_RS00855 or CCO111_RS03215 | -
isohexadecanoyl-CDPdiacylglycerolsn-glycerol-3-phosphate 3-phosphatidyltransferase | CDP-1,2-diisohexadecanoylglycerol (14-methyl-pentadecanoyl, iso-C16) + Glycerol 3-phosphate → CMP + H+ + Phosphatidylglycerophosphate (14-methylpentadecanoyl, iso-C16) | cytosol | 2.7.8.5 | pgsA or CCO111_RS05830 | -
isohexadecanoyl-Phosphatidylglycerophosphate phosphohydrolase | H2O + Phosphatidylglycerophosphate (14-methylpentadecanoyl, iso-C16) → Phosphatidylglycerol (14-methylpentadecanoyl, iso-C16) + phosphate | cytosol | 3.1.3.27 | CCO111_RS03390 or FOC43_RS08120 | -
isohexadecanoyl-CDPdiacylglycerol-serine O-phosphatidyltransferase | CDP-1,2-diisohexadecanoylglycerol (14-methyl-pentadecanoyl, iso-C16) + L-serine → CMP + H+ + Phosphatidylserine (14-methyl-pentadecanoyl, iso-C16) | cytosol | 2.7.8.8 | pssA or CCO111_RS04550 | -
isohexadecanoyl-phosphatidylserine decarboxylase | H+ + Phosphatidylserine (14-methyl-pentadecanoyl, iso-C16) → CO2 + Phosphatidylethanolamine (14-methyl-pentadecanoyl, iso-C16) | cytosol | 4.1.1.65 | CCO111_RS04815 or WP_002791935.1 or WP_002790132.1 | -
isohexadecanoyl-glycerol-3-phosphate O-acyltransferase | Glycerol 3-phosphate + H+ + fa6coa,Iso-C16:0 CoA Isohexadecanoyl-CoA → 1-isohexadecanoyl-sn-glycerol 3-phosphate (14-methyl-pentadecanoyl, iso-C16) + CoA | cytosol | 2.3.1.15 | WP_002791344.1 or (CCO111_RS07955 and CCO111_RS08095) | -
anteisopentadecanoyl-1-acylglycerol-3-phosphate O-acyltransferase | 1-anteisopentadecanoyl-sn-glycerol 3-phosphate (12-methyl-tetradecanoyl, anteiso-C15) + fa4coa,Anteiso-C15:0 CoA Anteisopentadecanoyl-CoA → CoA + H+ + 1,2-dianteisopentadecanoyl-sn-glycerol 3-phosphate (12-methyl-tetradecanoyl, anteiso-C15) | cytosol | 2.3.1.51 | FOC43_RS04850 or CCO111_RS05240 | -
anteisopentadecanoyl-phosphatidate cytidylyltransferase | CTP + H+ + 1,2-dianteisopentadecanoyl-sn-glycerol 3-phosphate (12-methyl-tetradecanoyl, anteiso-C15) → CDP-1,2-dianteisopentadecanoylglycerol (12-methyl-tetradecanoyl, anteiso-C15) + Diphosphate | cytosol | 2.7.7.41 | CCO111_RS03215 or FOC43_RS00855 | -
anteisopentadecanoyl-CDPdiacylglycerolsn-glycerol-3-phosphate 3-phosphatidyltransferase | CDP-1,2-dianteisopentadecanoylglycerol (12-methyl-tetradecanoyl, anteiso-C15) + Glycerol 3-phosphate → CMP + H+ + Phosphatidylglycerophosphate (12-methyl-tetradecanoyl, anteiso-C15) | cytosol | 2.7.8.5 | CCO111_RS05830 or pgsA | -
anteisopentadecanoyl-Phosphatidylglycerophosphate phosphohydrolase | H2O + Phosphatidylglycerophosphate (12-methyl-tetradecanoyl, anteiso-C15) → Phosphatidylglycerol (12-methyl-tetradecanoyl, anteiso-C15) + phosphate | cytosol | 3.1.3.27 | FOC43_RS08120 or CCO111_RS03390 | -
anteisopentadecanoyl-CDPdiacylglycerol-serine O-phosphatidyltransferase | CDP-1,2-dianteisopentadecanoylglycerol (12-methyl-tetradecanoyl, anteiso-C15) + L-serine → CMP + H+ + Phosphatidylserine (12-methyl-tetradecanoyl, anteiso-C15) | cytosol | 2.7.8.8 | CCO111_RS04550 or pssA | -
anteisopentadecanoyl-phosphatidylserine decarboxylase | H+ + Phosphatidylserine (12-methyl-tetradecanoyl, anteiso-C15) → CO2 + Phosphatidylethanolamine (12-methyl-tetradecanoyl, anteiso-C15) | cytosol | 4.1.1.65 | WP_002790132.1 or WP_002791935.1 or CCO111_RS04815 | -
anteisopentadecanoyl-glycerol-3-phosphate O-acyltransferase | fa4coa,Anteiso-C15:0 CoA Anteisopentadecanoyl-CoA + Glycerol 3-phosphate + H+ → 1-anteisopentadecanoyl-sn-glycerol 3-phosphate (12-methyl-tetradecanoyl, anteiso-C15) + CoA | cytosol | 2.3.1.15 | WP_002791344.1 or (CCO111_RS07955 and CCO111_RS08095) | -
anteisoheptadecanoyl-1-acylglycerol-3-phosphate O-acyltransferase | 1-anteisoheptadecanoyl-sn-glycerol 3-phosphate (14-methyl-hexadecanoyl, anteiso-C17) + fa12coa,Anteiso-C17:0 CoA Anteisoheptadecanoyl-CoA → CoA + 1,2-dianteisoheptadecanoyl-sn-glycerol 3-phosphate (14-methyl-hexadecanoyl, anteiso-C17) | cytosol | 2.3.1.51 | FOC43_RS04850 or CCO111_RS05240 | -
anteisoheptadecanoyl-phosphatidate cytidylyltransferase | CTP + H+ + 1,2-dianteisoheptadecanoyl-sn-glycerol 3-phosphate (14-methyl-hexadecanoyl, anteiso-C17) → CDP-1,2-dianteisoheptadecanoylglycerol (14-methyl-hexadecanoyl, anteiso-C17) + Diphosphate | cytosol | 2.7.7.41 | FOC43_RS00855 or CCO111_RS03215 | -
anteisoheptadecanoyl-CDPdiacylglycerolsn-glycerol-3-phosphate 3-phosphatidyltransferase | CDP-1,2-dianteisoheptadecanoylglycerol (14-methyl-hexadecanoyl, anteiso-C17) + Glycerol 3-phosphate → CMP + H+ + Phosphatidylglycerophosphate (14-methyl-hexadecanoyl, anteiso-C17) | cytosol | 2.7.8.5 | CCO111_RS05830 or pgsA | -
anteisoheptadecanoyl-Phosphatidylglycerophosphate phosphohydrolase | H2O + Phosphatidylglycerophosphate (14-methyl-hexadecanoyl, anteiso-C17) → Phosphatidylglycerol (14-methyl-hexadecanoyl, anteiso-C17) + phosphate | cytosol | 3.1.3.27 | CCO111_RS03390 or FOC43_RS08120 | -
anteisoheptadecanoyl-CDPdiacylglycerol-serine O-phosphatidyltransferase | CDP-1,2-dianteisoheptadecanoylglycerol (14-methyl-hexadecanoyl, anteiso-C17) + L-serine → CMP + H+ + Phosphatidylserine (14-methyl-hexadecanoyl, anteiso-C17) | cytosol | 2.7.8.8 | CCO111_RS04550 or pssA | -
anteisoheptadecanoyl-phosphatidylserine decarboxylase | H+ + Phosphatidylserine (14-methyl-hexadecanoyl, anteiso-C17) → CO2 + Phosphatidylethanolamine (14-methyl-hexadecanoyl, anteiso-C17) | cytosol | 4.1.1.65 | CCO111_RS04815 or WP_002790132.1 or WP_002791935.1 | -
anteisoheptadecanoyl-glycerol-3-phosphate O-acyltransferase | fa12coa,Anteiso-C17:0 CoA Anteisoheptadecanoyl-CoA + Glycerol 3-phosphate → 1-anteisoheptadecanoyl-sn-glycerol 3-phosphate (14-methyl-hexadecanoyl, anteiso-C17) + CoA | cytosol | 2.3.1.15 | WP_002791344.1 or (CCO111_RS07955 and CCO111_RS08095) | -
N-Acyl-L-amino-acid amidohydrolase | N-Acyl-L-amino acid + H2O ⇌ R total + H+ + L-2-Amino acid | cytosol | - | WP_002791521.1 | -
6-carboxyhexanoate-CoA ligase | ATP + CoA + Pimelate → AMP + Pimeloyl-CoA + Diphosphate | cytosol | 6.2.1.14 | - | -
Choline dehydrogenase (NADP) | Choline + NADP+ ⇌ betaine aldehyde + H+ + NADPH | cytosol | - | WP_002788731.1 or CCO111_RS07600 | -
diacylglycerol kinase (n-C12:0) | 1,2-Diacyl-sn-glycerol (didodecanoyl, n-C12:0) + ATP → ADP + H+ + 1,2-didodecanoyl-sn-glycerol 3-phosphate | cytosol | 2.7.1.107 | FOC43_RS06245 or CCO111_RS00815 | -
CDP-diacylglycerol synthetase (n-C12:0) | CTP + H+ + 1,2-didodecanoyl-sn-glycerol 3-phosphate → CDP-1,2-didodecanoylglycerol + Diphosphate | cytosol | 2.7.7.41 | CCO111_RS03215 or FOC43_RS00855 | -
Phosphatidylglycerol synthase (n-C12:0) | CDP-1,2-didodecanoylglycerol + Glycerol 3-phosphate → CMP + H+ + Phosphatidylglycerophosphate (didodecanoyl, n-C12:0) | cytosol | 2.7.8.5 | CCO111_RS05830 or pgsA | -
phosphatidylglycerol phosphate phosphatase (n-C14:0) | H2O + Phosphatidylglycerophosphate (didodecanoyl, n-C12:0) → Phosphatidylglycerol (didodecanoyl, n-C12:0) + phosphate | cytosol | 3.1.3.27 | CCO111_RS03390 or FOC43_RS08120 | -
Phosphatidylserine syntase (n-C12:0) | CDP-1,2-didodecanoylglycerol + L-serine → CMP + H+ + phosphatidylserine (didodecanoyl, n-C12:0) | cytosol | 2.7.8.8 | CCO111_RS04550 or pssA | -
Phosphatidylserine decarboxylase (n-C12:0) | H+ + phosphatidylserine (didodecanoyl, n-C12:0) → CO2 + phosphatidylethanolamine (didodecanoyl, n-C12:0) | cytosol | 4.1.1.65 | CCO111_RS04815 or WP_002790132.1 or WP_002791935.1 | -
diacylglycerol kinase (n-C14:0) | 1,2-Diacyl-sn-glycerol (ditetradecanoyl, n-C14:0) + ATP → ADP + H+ + 1,2-ditetradecanoyl-sn-glycerol 3-phosphate | cytosol | 2.7.1.107 | FOC43_RS06245 or CCO111_RS00815 | -
diacylglycerol kinase (n-C14:1) | 1,2-Diacyl-sn-glycerol (ditetradec-7-enoyl, n-C14:1) + ATP → ADP + H+ + 1,2-ditetradec-7-enoyl-sn-glycerol 3-phosphate | cytosol | 2.7.1.107 | CCO111_RS00815 or FOC43_RS06245 | -
CDP-diacylglycerol synthetase (n-C14:1) | CTP + H+ + 1,2-ditetradec-7-enoyl-sn-glycerol 3-phosphate → CDP-1,2-ditetradec-7-enoylglycerol + Diphosphate | cytosol | 2.7.7.41 | CCO111_RS03215 or FOC43_RS00855 | -
Phosphatidylglycerol synthase (n-C14:1) | CDP-1,2-ditetradec-7-enoylglycerol + Glycerol 3-phosphate → CMP + H+ + Phosphatidylglycerophosphate (ditetradec-7-enoyl, n-C14:1) | cytosol | 2.7.8.5 | pgsA or CCO111_RS05830 | -
phosphatidylglycerol phosphate phosphatase (n-C14:1) | H2O + Phosphatidylglycerophosphate (ditetradec-7-enoyl, n-C14:1) → Phosphatidylglycerol (ditetradec-7-enoyl, n-C14:1) + phosphate | cytosol | 3.1.3.27 | FOC43_RS08120 or CCO111_RS03390 | -
Phosphatidylserine syntase (n-C14:1) | CDP-1,2-ditetradec-7-enoylglycerol + L-serine → CMP + H+ + phosphatidylserine (ditetradec-7-enoyl, n-C14:1) | cytosol | 2.7.8.8 | CCO111_RS04550 or pssA | -
Phosphatidylserine decarboxylase (n-C14:1) | H+ + phosphatidylserine (ditetradec-7-enoyl, n-C14:1) → CO2 + phosphatidylethanolamine (ditetradec-7-enoyl, n-C14:1) | cytosol | 4.1.1.65 | WP_002790132.1 or WP_002791935.1 or CCO111_RS04815 | -
diacylglycerol kinase (n-C16:0) | 1,2-Diacyl-sn-glycerol (dihexadecanoyl, n-C16:0) + ATP → ADP + H+ + 1,2-dihexadecanoyl-sn-glycerol 3-phosphate | cytosol | 2.7.1.107 | CCO111_RS00815 or FOC43_RS06245 | -
diacylglycerol kinase (n-C16:1) | 1,2-Diacyl-sn-glycerol (dihexadec-9-enoyl, n-C16:1) + ATP → ADP + H+ + 1,2-dihexadec-9-enoyl-sn-glycerol 3-phosphate | cytosol | 2.7.1.107 | FOC43_RS06245 or CCO111_RS00815 | -
CDP-diacylglycerol synthetase (n-C16:1) | CTP + H+ + 1,2-dihexadec-9-enoyl-sn-glycerol 3-phosphate → CDP-1,2-dihexadec-9-enoylglycerol + Diphosphate | cytosol | 2.7.7.41 | CCO111_RS03215 or FOC43_RS00855 | -
Phosphatidylglycerol synthase (n-C16:1) | CDP-1,2-dihexadec-9-enoylglycerol + Glycerol 3-phosphate → CMP + H+ + Phosphatidylglycerophosphate (dihexadec-9-enoyl, n-C16:1) | cytosol | 2.7.8.5 | pgsA or CCO111_RS05830 | -
phosphatidylglycerol phosphate phosphatase (n-C16:1) | H2O + Phosphatidylglycerophosphate (dihexadec-9-enoyl, n-C16:1) → Phosphatidylglycerol (dihexadec-9-enoyl, n-C16:1) + phosphate | cytosol | 3.1.3.27 | CCO111_RS03390 or FOC43_RS08120 | -
Phosphatidylserine syntase (n-C16:1) | CDP-1,2-dihexadec-9-enoylglycerol + L-serine → CMP + H+ + phosphatidylserine (dihexadec-9-enoyl, n-C16:1) | cytosol | 2.7.8.8 | CCO111_RS04550 or pssA | -
Phosphatidylserine decarboxylase (n-C16:1) | H+ + phosphatidylserine (dihexadec-9-enoyl, n-C16:1) → CO2 + phosphatidylethanolamine (dihexadec-9enoyl, n-C16:1) | cytosol | 4.1.1.65 | CCO111_RS04815 or WP_002791935.1 or WP_002790132.1 | -
diacylglycerol kinase (n-C18:0) | 1,2-Diacyl-sn-glycerol (dioctadecanoyl, n-C18:0) + ATP → ADP + H+ + 1,2-dioctadecanoyl-sn-glycerol 3-phosphate | cytosol | 2.7.1.107 | CCO111_RS00815 or FOC43_RS06245 | -
diacylglycerol kinase (n-C18:1) | 1,2-Diacyl-sn-glycerol (dioctadec-11-enoyl, n-C18:1) + ATP → ADP + H+ + 1,2-dioctadec-11-enoyl-sn-glycerol 3-phosphate | cytosol | 2.7.1.107 | FOC43_RS06245 or CCO111_RS00815 | -
CDP-diacylglycerol synthetase (n-C18:1) | CTP + H+ + 1,2-dioctadec-11-enoyl-sn-glycerol 3-phosphate → CDP-1,2-dioctadec-11-enoylglycerol + Diphosphate | cytosol | 2.7.7.41 | FOC43_RS00855 or CCO111_RS03215 | -
Phosphatidylglycerol synthase (n-C18:1) | CDP-1,2-dioctadec-11-enoylglycerol + Glycerol 3-phosphate → CMP + H+ + Phosphatidylglycerophosphate (dioctadec-11-enoyl, n-C18:1) | cytosol | 2.7.8.5 | pgsA or CCO111_RS05830 | -
phosphatidylglycerol phosphate phosphatase (n-C18:1) | H2O + Phosphatidylglycerophosphate (dioctadec-11-enoyl, n-C18:1) → Phosphatidylglycerol (dioctadec-11-enoyl, n-C18:1) + phosphate | cytosol | 3.1.3.27 | CCO111_RS03390 or FOC43_RS08120 | -
Phosphatidylserine syntase (n-C18:1) | CDP-1,2-dioctadec-11-enoylglycerol + L-serine → CMP + H+ + phosphatidylserine (dioctadec-11-enoyl, n-C18:1) | cytosol | 2.7.8.8 | pssA or CCO111_RS04550 | -
Phosphatidylserine decarboxylase (n-C18:1) | H+ + phosphatidylserine (dioctadec-11-enoyl, n-C18:1) → CO2 + phosphatidylethanolamine (dioctadec-11-enoyl, n-C18:1) | cytosol | 4.1.1.65 | CCO111_RS04815 or WP_002790132.1 or WP_002791935.1 | -
Ethanolamine-Phosphate Cytidylyltransferase | (2-Aminoethyl)phosphonate + CTP + H+ → CMP-2-aminoethylphosphonate + Diphosphate | cytosol | 2.7.7.14 | CCO111_RS02950 | -
glycerol-3-phosphate acyltransferase (C12:0) | Dodecanoyl-ACP (n-C12:0ACP) + Glycerol 3-phosphate → 1-acyl-sn-glycerol 3-phosphate(2-) + acyl carrier protein | cytosol | 2.3.1.15 | WP_002791344.1 or (CCO111_RS08095 and CCO111_RS07955) | -
1-tetradecanoyl-sn-glycerol 3-phosphate O-acyltransferase (n-C12:0) | 1-acyl-sn-glycerol 3-phosphate(2-) + Dodecanoyl-ACP (n-C12:0ACP) → acyl carrier protein + 1,2-didodecanoyl-sn-glycerol 3-phosphate | cytosol | 2.3.1.51 | CCO111_RS05240 or FOC43_RS04850 | -
glycerol-3-phosphate acyltransferase (C14:0) | Glycerol 3-phosphate + Myristoyl-ACP (n-C14:0ACP) → 1-tetradecanoyl-sn-glycerol 3-phosphate + acyl carrier protein | cytosol | 2.3.1.15 | WP_002791344.1 or (CCO111_RS07955 and CCO111_RS08095) | -
1-tetradecanoyl-sn-glycerol 3-phosphate O-acyltransferase (n-C14:0) | 1-tetradecanoyl-sn-glycerol 3-phosphate + Myristoyl-ACP (n-C14:0ACP) → acyl carrier protein + 1,2-ditetradecanoyl-sn-glycerol 3-phosphate | cytosol | 2.3.1.51 | CCO111_RS05240 or FOC43_RS04850 | -
glycerol-3-phosphate acyltransferase (C14:1) | Glycerol 3-phosphate + cis-tetradec-7-enoyl-[acyl-carrier protein] (n-C14:1) → 1-tetradec-7-enoyl-sn-glycerol 3-phosphate + acyl carrier protein | cytosol | 2.3.1.15 | WP_002791344.1 or (CCO111_RS08095 and CCO111_RS07955) | -
1-tetradec-7-enoyl-sn-glycerol 3-phosphate O-acyltransferase (n-C14:1) | 1-tetradec-7-enoyl-sn-glycerol 3-phosphate + cis-tetradec-7-enoyl-[acyl-carrier protein] (n-C14:1) → acyl carrier protein + 1,2-ditetradec-7-enoyl-sn-glycerol 3-phosphate | cytosol | 2.3.1.51 | CCO111_RS05240 or FOC43_RS04850 | -
glycerol-3-phosphate acyltransferase (C16:0) | Glycerol 3-phosphate + Palmitoyl-ACP (n-C16:0ACP) → 1-hexadecanoyl-sn-glycerol 3-phosphate + acyl carrier protein | cytosol | 2.3.1.15 | WP_002791344.1 or (CCO111_RS07955 and CCO111_RS08095) | -
1-hexadecanoyl-sn-glycerol 3-phosphate O-acyltransferase (n-C16:0) | 1-hexadecanoyl-sn-glycerol 3-phosphate + Palmitoyl-ACP (n-C16:0ACP) → acyl carrier protein + 1,2-dihexadecanoyl-sn-glycerol 3-phosphate | cytosol | 2.3.1.51 | CCO111_RS05240 or FOC43_RS04850 | -
glycerol-3-phosphate acyltransferase (C16:1) | Glycerol 3-phosphate + cis-hexadec-9-enoyl-[acyl-carrier protein] (n-C16:1) → 1-hexadec-9-enoyl-sn-glycerol 3-phosphate + acyl carrier protein | cytosol | 2.3.1.15 | WP_002791344.1 or (CCO111_RS07955 and CCO111_RS08095) | -
1-hexadec-7-enoyl-sn-glycerol 3-phosphate O-acyltransferase (n-C16:1) | 1-hexadec-9-enoyl-sn-glycerol 3-phosphate + cis-hexadec-9-enoyl-[acyl-carrier protein] (n-C16:1) → acyl carrier protein + 1,2-dihexadec-9-enoyl-sn-glycerol 3-phosphate | cytosol | 2.3.1.51 | CCO111_RS05240 or FOC43_RS04850 | -
glycerol-3-phosphate acyltransferase (C18:0) | Glycerol 3-phosphate + Octadecanoyl-ACP (n-C18:0ACP) → 1-octadecanoyl-sn-glycerol 3-phosphate + acyl carrier protein | cytosol | 2.3.1.15 | WP_002791344.1 or (CCO111_RS07955 and CCO111_RS08095) | -
1-octadecanoyl-sn-glycerol 3-phosphate O-acyltransferase (n-C18:0) | 1-octadecanoyl-sn-glycerol 3-phosphate + Octadecanoyl-ACP (n-C18:0ACP) → acyl carrier protein + 1,2-dioctadecanoyl-sn-glycerol 3-phosphate | cytosol | 2.3.1.51 | CCO111_RS05240 or FOC43_RS04850 | -
glycerol-3-phosphate acyltransferase (C18:1) | Glycerol 3-phosphate + cis-octadec-11-enoyl-[acyl-carrier protein] (n-C18:1) → 1-octadec-11-enoyl-sn-glycerol 3-phosphate + acyl carrier protein | cytosol | 2.3.1.15 | WP_002791344.1 or (CCO111_RS08095 and CCO111_RS07955) | -
1-octadec-7-enoyl-sn-glycerol 3-phosphate O-acyltransferase (n-C18:1) | 1-octadec-11-enoyl-sn-glycerol 3-phosphate + cis-octadec-11-enoyl-[acyl-carrier protein] (n-C18:1) → acyl carrier protein + 1,2-dioctadec-11-enoyl-sn-glycerol 3-phosphate | cytosol | 2.3.1.51 | FOC43_RS04850 or CCO111_RS05240 | -
glycerol-3-phosphate cytidylyltransferase | CTP + Glycerol 3-phosphate + H+ → CDPglycerol + Diphosphate | cytosol | 2.7.7.39 | CCO111_RS08845 | -
Glycerol-3-Phosphate Dehydrogenase (NAD) | Glycerol 3-phosphate + NAD+ ⇌ Dihydroxyacetone phosphate + H+ + NADH | cytosol | 1.1.1.94 | CCO111_RS02245 or CCO111_RS02245 | -
Acyl-CoA:glycerone-phosphate O-acyltransferase | Acyl coenzyme A + Dihydroxyacetone phosphate ⇌ 1-acylglycerone 3-phosphate(2-) + CoA + H+ | cytosol | - | WP_002779370.1 or CCO111_RS06670 | -
glycerol-3-phosphate dehydrogenase (NADP) | Glycerol 3-phosphate + NADP+ → Dihydroxyacetone phosphate + H+ + NADPH | cytosol | 1.1.1.94 | CCO111_RS02245 or CCO111_RS02245 | -
glycerol-3-phosphate dehydrogenase (ubiquinone-8) | Glycerol 3-phosphate + Ubiquinone-8 → Dihydroxyacetone phosphate + Ubiquinol-8 | cytosol | 1.1.99.5 | FOC43_RS01685 | -
glycerol 3 phosphate dehydrogenase FAD irreversible | FAD + Glycerol 3-phosphate → Dihydroxyacetone phosphate + FADH2 | cytosol | - | FOC43_RS01685 | -
Phosphatidylcholine:Sterol O-Acyltransferase | cholesterol + Phosphatidylcholine → lysophosphatidylcholine + cholesterol ester | cytosol | 2.3.1.43 | CCO111_RS08215 or WP_002791312.1 | -
Lysolecithin 2,3-acylmutase | 2-Acyl-Sn-Glycero-3-Phosphocholine ⇌ lysophosphatidylcholine | cytosol | - | CCO111_RS07515 or glmM or CCO111_RS02940 | -
anteisoheptadecanoyl-Diacylglycerol kinase | 1,2-Dianteisoheptadecanoyl-sn-glycerol + ATP → ADP + H+ + 1,2-dianteisoheptadecanoyl-sn-glycerol 3-phosphate (14-methyl-hexadecanoyl, anteiso-C17) | cytosol | 2.7.1.107 | CCO111_RS00815 or FOC43_RS06245 | -
anteisopentadecanoyl-Diacylglycerol kinase | 1,2-Dianteisopentadecanoyl-sn-glycerol + ATP → ADP + H+ + 1,2-dianteisopentadecanoyl-sn-glycerol 3-phosphate (12-methyl-tetradecanoyl, anteiso-C15) | cytosol | 2.7.1.107 | CCO111_RS00815 or FOC43_RS06245 | -
isoheptadecanoyl-Diacylglycerol kinase | 1,2-Diisoheptadecanoyl-sn-glycerol + ATP → ADP + H+ + 1,2-diisoheptadecanoyl-sn-glycerol 3-phosphate (15-methyl-hexadecanoyl, iso-C17) | cytosol | 2.7.1.107 | FOC43_RS06245 or CCO111_RS00815 | -
isohexadecanoyl-Diacylglycerol kinase | 1,2-Diisohexadecanoyl-sn-glycerol + ATP → ADP + H+ + 1,2-diisohexadecanoyl-sn-glycerol 3-phosphate (14-methyl-pentadecanoyl, iso-C16) | cytosol | 2.7.1.107 | CCO111_RS00815 or FOC43_RS06245 | -
isopentadecanoyl-Diacylglycerol kinase | 1,2-Diisopentadecanoyl-sn-glycerol + ATP → ADP + H+ + 1,2-diisopentadecanoyl-sn-glycerol 3-phosphate (13-methyl-tetradecanoyl, iso-C15) | cytosol | 2.7.1.107 | FOC43_RS06245 or CCO111_RS00815 | -
isotetradecanoyl-Diacylglycerol kinase | 1,2-Diisotetradecanoyl-sn-glycerol + ATP → ADP + H+ + 1,2-diisotetradecanoyl-sn-glycerol 3-phosphate (12-methyl-tridecanoyl, iso-C14) | cytosol | 2.7.1.107 | FOC43_RS06245 or CCO111_RS00815 | -
CTP:N-methylethanolamine-phosphate cytidylyltransferase | N-methylethanolaminium phosphate(1-) + CTP + H+ ⇌ CDP-N-methylethanolamine + Diphosphate | cytosol | - | CCO111_RS03405 or CCO111_RS01845 or WP_002792361.1 | -
Phosphoethanolamine Cytidyltransferase | CTP + O-phosphonatoethanaminium(1-) + H+ → CDP-ethanolamine(1-) + Diphosphate | cytosol | 2.7.7.14 | CCO111_RS02950 | -
Alkyl Acylglycerol Phosphoethanolamine Transferase | 1-alkyl 2-acylglycerol + CDP-ethanolamine(1-) + H+ → 1-alkyl 2-acylglycerol 3-phosphoethanolamine + CMP + H2O | cytosol | - | CCO111_RS04580 or mraY | -